Generated from BioCyc Pathway/Genome Database (SystemsBioinformatics/pub-data): PWY-7219, PWY-7229
Organism: an organism or community that the file does not name
3 reactions and 3 genes.

1. IMP:L-aspartate ligase (GDP-forming) (ADENYLOSUCCINATE-SYNTHASE-RXN), EC 6.3.4.4
   L-aspartate + IMP + GTP → adenylo-succinate + GDP + phosphate + 2 H+  (CCO-CYTOSOL)
   Genes: BP2188
   Note: BIOCYC: ADENYLOSUCCINATE-SYNTHASE-RXN

2. N6-(1,2-Dicarboxyethyl)AMP AMP-lyase (AMPSYN-RXN), EC 4.3.2.2
   adenylo-succinate → fumarate + AMP  (CCO-CYTOSOL)
   Genes: BP2890
   Note: BIOCYC: AMPSYN-RXN

3. ATP:AMP phosphotransferase (ADENYL-KIN-RXN), EC 2.7.4.3
   AMP + ATP ⇌ 2 ADP  (CCO-CYTOSOL)
   Genes: BP2769
   Note: BIOCYC: ADENYL-KIN-RXN

Genes: BP2188, BP2890, BP2769